One subsystem of Lactobacillus sp. UBA5815 (Tjmoutinho/Lactobacillus), a genome-scale metabolic model of Lactobacillus sp. UBA5815: 20 reactions and 12 genes.
The model file names no subsystems; reactions are grouped by the subsystem or pathway that their identifiers have in BiGG, VMH, KEGG or MetaCyc, so a group may be only a fragment of its pathway.

reaction | equation | compartment | EC | gene rule | PMID
ATP phosphohydrolase (protein-secreting) | H2O + ATP -> ADP + Phosphate + H+ | cytosol | 3.6.1.15, 3.6.1.3, 3.6.1.5 | 1946731_._3_._peg_._237 | -
guanosine-3',5'-bis(diphosphate) 3'-diphosphohydrolase | H2O + Guanosine 3',5'-bis(diphosphate) -> PPi + GDP | cytosol | 3.1.7.2 | 1946731_._3_._peg_._915 | -
ATP:AMP phosphotransferase | ATP + AMP + H+ <-> 2 ADP | cytosol | 2.7.4.3 | 1946731_._3_._peg_._845 | -
rxn04457 | 5-Hydroxy-2-oxo-4-ureido-2,5-dihydro-1H-imidazole-5-carboxylate -> CO2 + (R)-Allantoin | cytosol | - | - | -
Adenosine ribohydrolase | H2O + Adenosine <-> D-Ribose + Adenine | cytosol | 3.2.2.1, 3.2.2.7, 3.2.2.8 | 1946731_._3_._peg_._90 | -
Xanthosine ribohydrolase | H2O + Xanthosine <-> D-Ribose + XAN | cytosol | 3.2.2.1, 3.2.2.8 | 1946731_._3_._peg_._90 | -
Inosine ribohydrolase | H2O + Inosine <-> D-Ribose + HYXN | cytosol | 3.2.2.1, 3.2.2.2, 3.2.2.8 | 1946731_._3_._peg_._90 | -
Guanosine ribohydrolase | H2O + Guanosine <-> D-Ribose + Guanine | cytosol | 3.2.2.1, 3.2.2.8 | 1946731_._3_._peg_._90 | -
GMP:diphosphate 5-phospho-alpha-D-ribosyltransferase | PRPP + Guanine -> PPi + H+ + GMP | cytosol | 2.4.2.22, 2.4.2.7, 2.4.2.8 | 1946731_._3_._peg_._379 | -
ATP:GMP phosphotransferase | ATP + H+ + GMP <-> ADP + GDP | cytosol | 2.7.4.8 | 1946731_._3_._peg_._876 or 1946731_._3_._peg_._876 | -
IMP:diphosphate phospho-D-ribosyltransferase | PRPP + HYXN -> PPi + H+ + IMP | cytosol | 2.4.2.8 | 1946731_._3_._peg_._379 | -
XMP:pyrophosphate phosphoribosyltransferase | PRPP + XAN -> PPi + H+ + XMP | cytosol | 2.4.2.22, 2.4.2.8 | 1946731_._3_._peg_._379 | -
AMP:diphosphate phospho-D-ribosyltransferase | PRPP + Adenine -> PPi + AMP + H+ | cytosol | 2.4.2.7, 2.4.2.8 | 1946731_._3_._peg_._100 | -
ATP:(d)GMP phosphotransferase | ATP + H+ + dGMP <-> ADP + dGDP | cytosol | 2.7.4.12, 2.7.4.8 | 1946731_._3_._peg_._876 or 1946731_._3_._peg_._876 | -
ATP:GTP 3'-diphosphotransferase | ATP + GTP <-> AMP + 2 H+ + Guanosine 5'-triphosphate,3'-diphosphate | cytosol | 2.7.6.5 | 1946731_._3_._peg_._915 or 1946731_._3_._peg_._1001 | -
ATP:dAMP phosphotransferase | ATP + H+ + dAMP <-> ADP + dADP | cytosol | 2.7.4.11, 2.7.4.3 | 1946731_._3_._peg_._845 | -
2',3'-Cyclic AMP 3'-nucleotidohydrolase | H2O + 2',3'-Cyclic AMP -> H+ + 3'-AMP | cytosol | 3.1.4.16 | 1946731_._3_._peg_._453 | -
2',3'-Cyclic GMP 3'-nucleotidohydrolase | H2O + 2',3'-Cyclic GMP -> H+ + Gp | cytosol | 3.1.4.16 | 1946731_._3_._peg_._453 | -
ATP:adenosine 5'-phosphotransferase | ATP + Adenosine <-> ADP + AMP + H+ | cytosol | 2.7.1.20, 2.7.1.74 | 1946731_._3_._peg_._408 | -
ATP:carbamate phosphotransferase | ATP + CO2 + NH3 <-> ADP + 2 H+ + Carbamoylphosphate | cytosol | 2.7.2.2 | 1946731_._3_._peg_._46 or 1946731_._3_._peg_._47 | -

Genes: 1946731_._3_._peg_._379, 1946731_._3_._peg_._237, 1946731_._3_._peg_._915, 1946731_._3_._peg_._845, 1946731_._3_._peg_._90, 1946731_._3_._peg_._100, 1946731_._3_._peg_._876, 1946731_._3_._peg_._1001, 1946731_._3_._peg_._453, 1946731_._3_._peg_._408, 1946731_._3_._peg_._46, 1946731_._3_._peg_._47

Subsystem: Purine metabolism